allOutput (diCenzo-GC/S_meliloti_pSymA_swapping): Exchange and demand reactions
Organism: an organism or community that the file does not name
292 reactions.

Boundary reactions, cytosol, both ways: Decanoate; tRNA(Tyr); tRNA(Ala); tRNA(Arg); tRNA(Asn); tRNA(Asp); tRNA(Cys); tRNA(Gln); tRNA-Glu; tRNA(Gly); tRNA(His); tRNA(Ile); tRNA(Leu); tRNA(Lys); tRNA(Met); tRNA(Phe); tRNA(Pro); tRNA(Ser); tRNA(Thr); tRNA(Trp); tRNA(Val); tetradecenoate.

Boundary reactions, extracellular space, leaves the system: Pyruvate; L-Glutamate; 2-Oxoglutarate; Acetate; Glyoxalate; Formate; L-Glutamine; L-Serine; L-Tryptophan; L-Phenylalanine; D-fructose-6-phosphate; Sucrose; D-glucose-6-phosphate; D-Fructose; Glucose-1-phosphate; 2-Oxobutyrate; Choline; Glycerol; D-Alanine; L-Inositol; N-Acetyl-D-glucosamine; Adenine; L-Asparagine; 4-Hydroxybenzoate; Glycolate; Propionate; Acetoacetate; 5-Methylthioadenosine; Thymine; Agmatine; Glycogen; Glycerone; CELB; L-Lactate; Aminoethanol; Glucuronate; Hydroxylamine; Oxalate; Adenosine; Thymidine; D-Arabinose; D-Glutamate; Methanamine; Protocatechuate; Guanine; LACT; Butyrate; L-Sorbose; L-Homoserine; Neu5Ac; Inosine; Quinate; Uridine; Carnitine; Citrulline; GLUM; D-Galacturonate; GABA; Urate; Xylitol; Malonate; Guanosine; Histamine; D-Mannitol; D-Aspartate; 5-Aminopentanoate; ACTN; Ribitol; Cytidine; Tyramine; Formamide; Itaconate; Melitose; D-Malate; Phycite; L-Lyxitol; meso-Tartrate; Deoxyadenosine; 1,2-Propanediol; N-Acetyl-L-glutamate; 4-Hydroxyphenylacetate; N-Acetyl-D-mannosamine; N2; D-Lysine; D-Serine; D-Proline; Sorbitol; D-Tagatose; Ethylamine; SALC; Citramalate; D-Glucarate; D-Threonine; Tartrate; 4-Hydroxybutanoate; Gynesine; D-Fucose; L-Fucose; TRHL; (R)-3-Hydroxybutanoate; N-Acetyl-D-chondrosamine; trans-4-Hydroxy-L-proline; Homocitrate; Methane; Salicin; D-Allose; L-Lyxose; Decanoate; Hexanoate; Stachyose; Dulcose; Palatinose; Xanthosine; Mucic acid; 5-Oxoproline; D-Lyxitol; D-Asparagine; 3-Oxalomalate; Citraconate; D-Chondrosamine; (S)-2-Aminobutanoate; Epsilcapramine; Isobutylamine; BDOH; D-Galactono-1,4-lactone; cis-4-Hydroxy-D-proline; Ciliatine; D-Mannosamine; Methyl beta-D-galactoside; Glucosaminate; Octopamine; Phenethylamine; Melibiose; 2-Hydroxybutyrate; Ursin; Ferrichrome; Ectoine; Acetamide; 2-Oxovalerate; D-Valine; D-Psicose; Biuret; Lactulose; Gentiobiose; Melezitose; sebacate; Amygdalin; Stachydrine; Lactitol dihydrate; D-Carnitine.

Boundary reactions, extracellular space, leaves the system: Molybdate; Dextrin; Pectin; Inulin; b-Methyl-D-Glucoside; H2; Mannan; Chondroitin 6-sulfate; Laminarin; Gelatin; Tween 20; Tween 80; 5-Hydroxyectoine; 4-Hydroxy-benzylalcohol; methylglucoside; cpdFixed; PPi; L-Lysine; L-Aspartate; L-Methionine; Urea; Nitrite; Glycerol-3-phosphate; Uracil; Fumarate; Putrescine; Citrate; Maltose; Taurine; GLCN; HYXN; Spermidine; H2S2O3; Thiamin; Cytosine; XAN; L-Cysteate; Hg2+; BET; Cbl; D-Methionine; Cd2+; Cys-Gly; Allantoin; Thyminose; Amylotriose; Maltohexaose; L-Methionine S-oxide; Isethionate; Phenylpropanoate; Fe(III)dicitrate; Pb; methanesulfonate; Sulfoacetate; MOPS; L-methionine R-oxide; hexanesulfonate; ethanesulfonate; Gly-Gln; gly-asn-L; ala-L-Thr-L; Ala-Leu; Ala-His; L-alanylglycine; ala-L-glu-L; Ala-Gln; gly-pro-L; gly-asp-L; met-L-ala-L; Gly-Met; gly-glu-L; ala-L-asp-L; butanesulfonate; Gly-Cys; Gly-Leu; Gly-Phe; Gly-Tyr.

Boundary reactions, extracellular space, both ways: Glycine; L-Alanine; L-Tyrosine; L-Cysteine; Galactose; D-Mannose; L-Threonine; L-Rhamnose; H2O; O2; Phosphate; CO2; NH3; D-Glucose; Mn2+; Zn2+; Succinate; Sulfate; L-Arginine; Cu2+; Ca2+; Ornithine; H+; Cl-; BIOT; D-Ribose; L-Leucine; L-Histidine; L-Proline; L-Malate; Co2+; Xylose; L-Valine; K+; Nitrate; L-Arabinose; Mg; L-Isoleucine; Na+; Fe2+; fe3.

Boundary reactions, cytosol, leaves the system: Biomass; glycogen(n-1).